Nucleotide metabolism - Ralstonia pickettii 12J
KEGG pathway rpi01232
Organism: Ralstonia pickettii 12J (Prokaryotes > Bacteria > Betaproteobacteria > Ralstonia)
Derived from the reference map by orthology, which does not show that the pathway is active here.
Class: Pathway map

Deoxyribonucleotide biosynthesis, ADP/GDP/CDP/UDP => dATP/dGTP/dCTP/dUTP (module M00053, complete in this genome)
1) ADP => dADP. dADP + Thioredoxin disulfide + H2O <=> Thioredoxin + ADP (R02017, EC 1.17.4.1). Catalysed by ribonucleoside-diphosphate reductase alpha chain: Rpic_3047, Rpic_4403; ribonucleoside-diphosphate reductase beta chain: Rpic_3046.
2) dADP <=> dATP. ATP + dADP <=> ADP + dATP (R01137, EC 2.7.4.6). Catalysed by nucleoside-diphosphate kinase: Rpic_1055.
3) New starting compound: GDP => dGDP. dGDP + Thioredoxin disulfide + H2O <=> GDP + Thioredoxin (R02019, EC 1.17.4.1). Catalysed by ribonucleoside-diphosphate reductase alpha chain: Rpic_3047, Rpic_4403; ribonucleoside-diphosphate reductase beta chain: Rpic_3046.
4) dGDP <=> dGTP. ATP + dGDP <=> ADP + dGTP (R01857, EC 2.7.4.6). Catalysed by nucleoside-diphosphate kinase: Rpic_1055.
5) New starting compound: CDP => dCDP. dCDP + Thioredoxin disulfide + H2O <=> Thioredoxin + CDP (R02024, EC 1.17.4.1). Catalysed by ribonucleoside-diphosphate reductase alpha chain: Rpic_3047, Rpic_4403; ribonucleoside-diphosphate reductase beta chain: Rpic_3046.
6) dCDP <=> dCTP. ATP + dCDP <=> ADP + dCTP (R02326, EC 2.7.4.6). Catalysed by nucleoside-diphosphate kinase: Rpic_1055.
7) New starting compound: UDP <=> dUDP. dUDP + Thioredoxin disulfide + H2O <=> Thioredoxin + UDP (R02018, EC 1.17.4.1). Catalysed by ribonucleoside-diphosphate reductase alpha chain: Rpic_3047, Rpic_4403; ribonucleoside-diphosphate reductase beta chain: Rpic_3046.
8) dUDP <=> dUTP. ATP + dUDP <=> ADP + dUTP (R02331, EC 2.7.4.6). Catalysed by nucleoside-diphosphate kinase: Rpic_1055.

Pyrimidine deoxyribonucleotide biosynthesis, UDP => dTTP (module M00938, complete in this genome)
1) UDP <=> dUDP. Reaction R02018 (Rpic_3047, Rpic_4403, Rpic_3046), as in step 7 of module M00053.
2) dUDP <=> dUTP. Reaction R02331 (Rpic_1055), as in step 8 of module M00053.
3) dUTP => dUMP. dUTP + H2O <=> dUMP + Diphosphate (R02100, EC 3.6.1.23). Catalysed by dUTP diphosphatase: Rpic_2732.
4) dUMP => dTMP. dUMP + 5,10-Methylenetetrahydrofolate <=> Dihydrofolate + dTMP (R02101, EC 2.1.1.45). Catalysed by thymidylate synthase: Rpic_0818.
5) dTMP => dTDP. ATP + dTMP <=> ADP + dTDP (R02094, EC 2.7.4.9). Catalysed by dTMP kinase: Rpic_1425.
6) dTDP <=> dTTP. ATP + dTDP <=> ADP + dTTP (R02093, EC 2.7.4.6). Catalysed by nucleoside-diphosphate kinase: Rpic_1055.

Guanine ribonucleotide biosynthesis, IMP => GDP,GTP (module M00050, complete in this genome)
1) IMP => Xanthosine 5'-phosphate. IMP + NAD+ + H2O <=> Xanthosine 5'-phosphate + NADH + H+ (R01130, EC 1.1.1.205). Catalysed by IMP dehydrogenase: Rpic_1306.
2) Xanthosine 5'-phosphate => GMP. ATP + Xanthosine 5'-phosphate + Ammonia <=> AMP + Diphosphate + GMP (R01230, EC 6.3.5.2). Catalysed by GMP synthase (glutamine-hydrolysing): Rpic_0998, Rpic_1308. Alternatively: ATP + Xanthosine 5'-phosphate + L-Glutamine + H2O <=> AMP + Diphosphate + GMP + L-Glutamate (R01231, EC 6.3.5.2). Catalysed by GMP synthase (glutamine-hydrolysing): Rpic_0998, Rpic_1308.
3) GMP <=> GDP. ATP + GMP <=> ADP + GDP (R00332, EC 2.7.4.8). Catalysed by guanylate kinase: Rpic_2276.
4) GDP <=> GTP. ATP + GDP <=> ADP + GTP (R00330, EC 2.7.4.6). Catalysed by nucleoside-diphosphate kinase: Rpic_1055.

Pyrimidine ribonucleotide biosynthesis, UMP => UDP/UTP,CDP/CTP (module M00052, complete in this genome)
1) UMP <=> UDP. ATP + UMP <=> ADP + UDP (R00158, EC 2.7.4.22). Catalysed by uridylate kinase: Rpic_1280.
2) UDP <=> UTP. ATP + UDP <=> ADP + UTP (R00156, EC 2.7.4.6). Catalysed by nucleoside-diphosphate kinase: Rpic_1055.
3) UTP => CTP. ATP + UTP + Ammonia <=> ADP + Orthophosphate + CTP (R00571, EC 6.3.4.2). Catalysed by CTP synthase: Rpic_0969. Alternatively: ATP + UTP + L-Glutamine + H2O <=> ADP + Orthophosphate + CTP + L-Glutamate (R00573, EC 6.3.4.2). Catalysed by CTP synthase: Rpic_0969.
4) CTP <=> CDP. ATP + CDP <=> ADP + CTP (R00570, EC 2.7.4.6). Catalysed by nucleoside-diphosphate kinase: Rpic_1055.

Adenine ribonucleotide degradation, AMP => Urate (module M00958, complete in this genome)
1) AMP => IMP. Reaction R00181. No gene is listed for this step.
2) IMP => Inosine. IMP + H2O <=> Inosine + Orthophosphate (R01126, EC 3.1.3.5). Catalysed by 5'/3'-nucleotidase: Rpic_1048.
3) From the substrate of step 1: AMP => Adenosine. AMP + H2O <=> Adenosine + Orthophosphate (R00183, EC 3.1.3.5). Catalysed by 5'/3'-nucleotidase: Rpic_1048.
4) Adenosine => Inosine. Adenosine + H2O <=> Inosine + Ammonia (R01560, EC 3.5.4.4). Catalysed by purine-nucleoside/S-methyl-5'-thioadenosine phosphorylase / adenosine deaminase: Rpic_1918.
5) Inosine <=> Hypoxanthine. Inosine + Orthophosphate <=> Hypoxanthine + alpha-D-Ribose 1-phosphate (R01863, EC 2.4.2.1). Catalysed by purine-nucleoside/S-methyl-5'-thioadenosine phosphorylase / adenosine deaminase: Rpic_1918; purine/pyrimidine-nucleoside phosphorylase: Rpic_2828.
6) Hypoxanthine => Xanthine. Hypoxanthine + NAD+ + H2O <=> Xanthine + NADH + H+ (R01768, EC 1.17.1.4). Catalysed by xanthine dehydrogenase YagR molybdenum-binding subunit: Rpic_3374; xanthine dehydrogenase YagS FAD-binding subunit: Rpic_3375; xanthine dehydrogenase small subunit: Rpic_2246; xanthine dehydrogenase large subunit: Rpic_2247; xanthine dehydrogenase YagT iron-sulfur-binding subunit: Rpic_3376.
7) Xanthine => Urate. Xanthine + NAD+ + H2O <=> Urate + NADH + H+ (R02103, EC 1.17.1.4). Catalysed by xanthine dehydrogenase YagR molybdenum-binding subunit: Rpic_3374; xanthine dehydrogenase YagS FAD-binding subunit: Rpic_3375; xanthine dehydrogenase small subunit: Rpic_2246; xanthine dehydrogenase large subunit: Rpic_2247; xanthine dehydrogenase YagT iron-sulfur-binding subunit: Rpic_3376.

Adenine ribonucleotide biosynthesis, IMP => ADP,ATP (module M00049, complete in this genome)
1) IMP => N6-(1,2-Dicarboxyethyl)-AMP. GTP + IMP + L-Aspartate <=> GDP + Orthophosphate + N6-(1,2-Dicarboxyethyl)-AMP (R01135, EC 6.3.4.4). Catalysed by adenylosuccinate synthase: Rpic_1070.
2) N6-(1,2-Dicarboxyethyl)-AMP => AMP. N6-(1,2-Dicarboxyethyl)-AMP <=> Fumarate + AMP (R01083, EC 4.3.2.2). Catalysed by adenylosuccinate lyase: Rpic_2964.
3) AMP <=> ADP. ATP + AMP <=> 2 ADP (R00127, EC 2.7.4.3). Catalysed by adenylate kinase: Rpic_2810.
4) ADP <=> ATP. ATP + NDP <=> ADP + Nucleoside triphosphate (R00331, EC 2.7.4.6). Catalysed by nucleoside-diphosphate kinase: Rpic_1055.

Guanine ribonucleotide degradation, GMP => Urate (module M00959, complete in this genome)
1) GMP => Guanosine. GMP + H2O <=> Guanosine + Orthophosphate (R01227, EC 3.1.3.5). Catalysed by 5'/3'-nucleotidase: Rpic_1048.
2) Guanosine <=> Guanine. Guanosine + Orthophosphate <=> Guanine + alpha-D-Ribose 1-phosphate (R02147, EC 2.4.2.1). Catalysed by purine-nucleoside/S-methyl-5'-thioadenosine phosphorylase / adenosine deaminase: Rpic_1918; purine/pyrimidine-nucleoside phosphorylase: Rpic_2828.
3) Guanine => Xanthine. Guanine + H2O <=> Xanthine + Ammonia (R01676, EC 3.5.4.3). Catalysed by guanine deaminase: Rpic_2250.
4) Xanthine => Urate. Reaction R02103 (Rpic_3374, Rpic_3375, Rpic_2246, Rpic_2247, Rpic_3376), as in step 7 of module M00958.

Further reactions
* AMP => Adenine. AMP + H2O <=> Adenine + D-Ribose 5-phosphate (R00182, EC 3.2.2.4). Catalysed by AMP nucleosidase: Rpic_3922.
* Adenine <=> AMP. AMP + Diphosphate <=> Adenine + 5-Phospho-alpha-D-ribose 1-diphosphate (R00190, EC 2.4.2.7). Catalysed by adenine phosphoribosyltransferase: Rpic_0272.
* Adenine => Hypoxanthine. Adenine + H2O <=> Hypoxanthine + Ammonia (R01244, EC 3.5.4.2). Catalysed by adenine deaminase: Rpic_2249.
* Hypoxanthine => IMP. IMP + Diphosphate <=> Hypoxanthine + 5-Phospho-alpha-D-ribose 1-diphosphate (R01132, EC 2.4.2.8). Catalysed by hypoxanthine phosphoribosyltransferase: Rpic_3057.
* dGTP => Deoxyguanosine. dGTP + H2O <=> Deoxyguanosine + Triphosphate (R01856, EC 3.1.5.1). Catalysed by dGTPase: Rpic_3246.
* dGMP => Deoxyguanosine. dGMP + H2O <=> Deoxyguanosine + Orthophosphate (R01968, EC 3.1.3.5). Catalysed by 5'/3'-nucleotidase: Rpic_1048.
* Guanine => GMP. GMP + Diphosphate <=> Guanine + 5-Phospho-alpha-D-ribose 1-diphosphate (R01229, EC 2.4.2.8). Catalysed by hypoxanthine phosphoribosyltransferase: Rpic_3057.
* dGMP <=> dGDP. ATP + dGMP <=> ADP + dGDP (R02090, EC 2.7.4.8). Catalysed by guanylate kinase: Rpic_2276.
* Uracil => UMP. UMP + Diphosphate <=> Uracil + 5-Phospho-alpha-D-ribose 1-diphosphate (R00966, EC 2.4.2.9). Catalysed by uracil phosphoribosyltransferase: Rpic_2386; pyrimidine operon attenuation protein / uracil phosphoribosyltransferase: Rpic_0621.
* UMP => Uridine. UMP + H2O <=> Uridine + Orthophosphate (R00963, EC 3.1.3.5). Catalysed by 5'/3'-nucleotidase: Rpic_1048.
* Uridine <=> Uracil. Uridine + Orthophosphate <=> Uracil + alpha-D-Ribose 1-phosphate (R01876, EC 2.4.2.2). Catalysed by purine/pyrimidine-nucleoside phosphorylase: Rpic_2828.
* CMP => Cytidine. CMP + H2O <=> Cytidine + Orthophosphate (R00511, EC 3.1.3.5). Catalysed by 5'/3'-nucleotidase: Rpic_1048.
* CMP <=> CDP. ATP + CMP <=> ADP + CDP (R00512, EC 2.7.4.25). Catalysed by CMP/dCMP kinase: Rpic_0778.
* Cytidine <=> Cytosine. Cytidine + Orthophosphate <=> Cytosine + alpha-D-Ribose 1-phosphate (R02296, EC 2.4.2.2). Catalysed by purine/pyrimidine-nucleoside phosphorylase: Rpic_2828.
* dUMP => dUDP. ATP + dUMP <=> ADP + dUDP (R02098, EC 2.7.4.9). Catalysed by dTMP kinase: Rpic_1425.
* dUMP => Deoxyuridine. dUMP + H2O <=> Deoxyuridine + Orthophosphate (R02102, EC 3.1.3.5). Catalysed by 5'/3'-nucleotidase: Rpic_1048.
* dCMP => Deoxycytidine. dCMP + H2O <=> Deoxycytidine + Orthophosphate (R01664, EC 3.1.3.5). Catalysed by 5'/3'-nucleotidase: Rpic_1048.
* dCMP <=> dCDP. ATP + dCMP <=> ADP + dCDP (R01665, EC 2.7.4.25). Catalysed by CMP/dCMP kinase: Rpic_0778.
* dCTP => dUTP. dCTP + H2O <=> dUTP + Ammonia (R02325, EC 3.5.4.13). Catalysed by dCTP deaminase: Rpic_2579.
* dTMP => Thymidine. dTMP + H2O <=> Thymidine + Orthophosphate (R01569, EC 3.1.3.5). Catalysed by 5'/3'-nucleotidase: Rpic_1048.
* Thymidine <=> Thymine. Thymidine + Orthophosphate <=> Thymine + 2-Deoxy-D-ribose 1-phosphate (R01570, EC 2.4.2.2, 2.4.2.4). Catalysed by thymidine phosphorylase: Rpic_1709, Rpic_4378; purine/pyrimidine-nucleoside phosphorylase: Rpic_2828.
* dTTP => dTMP. dTTP + H2O <=> dTMP + Diphosphate (R11323, EC 3.6.1.-). Catalysed by nucleoside triphosphate pyrophosphatase: Rpic_2394.
* Adenosine <=> AMP. ATP + Adenosine <=> ADP + AMP (R00185, EC 2.7.1.20). Catalysed by adenosine kinase: Rpic_3036.
* Adenosine <=> Adenine. Adenosine + Orthophosphate <=> Adenine + alpha-D-Ribose 1-phosphate (R01561, EC 2.4.2.1). Catalysed by purine-nucleoside/S-methyl-5'-thioadenosine phosphorylase / adenosine deaminase: Rpic_1918; purine/pyrimidine-nucleoside phosphorylase: Rpic_2828.
* Xanthine => Xanthosine 5'-phosphate. Xanthosine 5'-phosphate + Diphosphate <=> Xanthine + 5-Phospho-alpha-D-ribose 1-diphosphate (R02142, EC 2.4.2.8). Catalysed by hypoxanthine phosphoribosyltransferase: Rpic_3057.
* Xanthosine 5'-phosphate => Xanthosine. Xanthosine 5'-phosphate + H2O <=> Xanthosine + Orthophosphate (R02719, EC 3.1.3.5). Catalysed by 5'/3'-nucleotidase: Rpic_1048.
* Xanthosine <=> Xanthine. Xanthosine + Orthophosphate <=> Xanthine + alpha-D-Ribose 1-phosphate (R02297, EC 2.4.2.1). Catalysed by purine/pyrimidine-nucleoside phosphorylase: Rpic_2828.
* ATP => dATP. ATP + Formate <=> dATP + CO2 + H2O (R11634, EC 1.1.98.6). Catalysed by ribonucleoside-triphosphate reductase (formate): Rpic_2106, Rpic_4657.
* GTP => dGTP. GTP + Formate <=> dGTP + CO2 + H2O (R11633, EC 1.1.98.6). Catalysed by ribonucleoside-triphosphate reductase (formate): Rpic_2106, Rpic_4657.
* UTP => UMP. UTP + H2O <=> UMP + Diphosphate (R00662, EC 3.6.1.-). Catalysed by nucleoside triphosphate pyrophosphatase: Rpic_2394.
* UTP => dUTP. UTP + Formate <=> dUTP + CO2 + H2O (R11635, EC 1.1.98.6). Catalysed by ribonucleoside-triphosphate reductase (formate): Rpic_2106, Rpic_4657.
* CTP => CMP. CTP + H2O <=> CMP + Diphosphate (R00515, EC 3.6.1.-). Catalysed by nucleoside triphosphate pyrophosphatase: Rpic_2394.
* CTP => dCTP. CTP + Formate <=> dCTP + CO2 + H2O (R11636, EC 1.1.98.6). Catalysed by ribonucleoside-triphosphate reductase (formate): Rpic_2106, Rpic_4657.
* XTP => Xanthosine 5'-phosphate. XTP + H2O <=> Xanthosine 5'-phosphate + Diphosphate (R02720, EC 3.6.1.66). Catalysed by XTP/dITP diphosphohydrolase: Rpic_2281.
* dIDP <=> dITP. ATP + dIDP <=> ADP + dITP (R03530, EC 2.7.4.6). Catalysed by nucleoside-diphosphate kinase: Rpic_1055.
* dITP => 2'-Deoxyinosine 5'-phosphate. dITP + H2O <=> 2'-Deoxyinosine 5'-phosphate + Diphosphate (R03531, EC 3.6.1.66). Catalysed by XTP/dITP diphosphohydrolase: Rpic_2281.
* 2'-Deoxyinosine 5'-phosphate => Deoxyinosine. 2'-Deoxyinosine 5'-phosphate + H2O <=> Deoxyinosine + Orthophosphate (R12958, EC 3.1.3.5). Catalysed by 5'/3'-nucleotidase: Rpic_1048.
* IDP <=> ITP. ATP + IDP <=> ADP + ITP (R00722, EC 2.7.4.6). Catalysed by nucleoside-diphosphate kinase: Rpic_1055.
* dAMP <=> dADP. ATP + dAMP <=> ADP + dADP (R01547, EC 2.7.4.3). Catalysed by adenylate kinase: Rpic_2810.
* dAMP => Deoxyadenosine. dAMP + H2O <=> Deoxyadenosine + Orthophosphate (R02088, EC 3.1.3.5). Catalysed by 5'/3'-nucleotidase: Rpic_1048.

Modules complete in this genome
* Adenine ribonucleotide biosynthesis, IMP => ADP,ATP (M00049)
* Guanine ribonucleotide biosynthesis, IMP => GDP,GTP (M00050)
* Pyrimidine ribonucleotide biosynthesis, UMP => UDP/UTP,CDP/CTP (M00052)
* Deoxyribonucleotide biosynthesis, ADP/GDP/CDP/UDP => dATP/dGTP/dCTP/dUTP (M00053)
* Pyrimidine deoxyribonucleotide biosynthesis, UDP => dTTP (M00938)
* Guanine ribonucleotide degradation, GMP => Urate (M00959)
* Adenine ribonucleotide degradation, AMP => Urate (M00958)
